One subsystem of Lactobacillus reuteri 100-23 (Tjmoutinho/Lactobacillus), a genome-scale metabolic model of Limosilactobacillus reuteri subsp. rodentium: 58 reactions and 45 genes.
The model file names no subsystems; reactions are grouped by the subsystem or pathway that their identifiers have in BiGG, VMH, KEGG or MetaCyc, so a group may be only a fragment of its pathway.

1. ATP phosphohydrolase (protein-secreting), EC 3.6.1.15, 3.6.1.3, 3.6.1.5
   H2O + ATP -> ADP + Phosphate + H+  (cytosol)
   Genes: 349123_._13_._peg_._1582 or 349123_._13_._peg_._2097

2. guanosine-3',5'-bis(diphosphate) 3'-diphosphohydrolase, EC 3.1.7.2
   H2O + Guanosine 3',5'-bis(diphosphate) -> PPi + GDP  (cytosol)
   Genes: 349123_._13_._peg_._28

3. ATP:AMP phosphotransferase, EC 2.7.4.3
   ATP + AMP + H+ <-> 2 ADP  (cytosol)
   Genes: 349123_._13_._peg_._1394

4. 2'-Deoxyguanosine 5'-triphosphate:oxydized-thioredoxin 2'-oxidoreductase, EC 1.17.4.2
   GTP + trdrd -> H2O + dGTP + trdox  (cytosol)
   Genes: 349123_._13_._peg_._1185

5. ATP:dGDP phosphotransferase, EC 2.7.4.6
   ATP + dGDP <-> ADP + dGTP  (cytosol)
   Genes: 349123_._13_._peg_._2098

6. 2'-Deoxyadenosine 5'-diphosphate:oxidized-thioredoxin 2'-oxidoreductase, EC 1.17.4.1
   ADP + trdrd <-> H2O + dADP + trdox  (cytosol)
   Genes: 349123_._13_._peg_._1672 and 349123_._13_._peg_._374 and 349123_._13_._peg_._375

7. ATP:dAMP phosphotransferase, EC 2.7.4.11, 2.7.4.3
   ATP + H+ + dAMP <-> ADP + dADP  (cytosol)
   Genes: 349123_._13_._peg_._1394

8. ATP:dADP phosphotransferase, EC 2.7.4.6
   ATP + dADP <-> ADP + dATP  (cytosol)
   Genes: 349123_._13_._peg_._2098

9. 5-phosphoribosylamine:diphosphate phospho-alpha-D-ribosyltransferase (glutamate-amidating), EC 2.4.2.14
   H2O + L-Glutamine + PRPP -> PPi + L-Glutamate + H+ + 5-Phosphoribosylamine  (cytosol)
   Genes: 349123_._13_._peg_._2017

10. 5-Phospho-D-ribosylamine:glycine ligase (ADP-forming), EC 6.3.4.13
   ATP + Glycine + 5-Phosphoribosylamine -> ADP + Phosphate + H+ + GAR  (cytosol)
   Genes: 349123_._13_._peg_._2021

11. 10-Formyltetrahydrofolate:5'-phosphoribosylglycinamide formyltransferase, EC 2.1.2.2
   10-Formyltetrahydrofolate + GAR <-> H+ + Tetrahydrofolate + N-Formyl-GAR  (cytosol)
   Genes: 349123_._13_._peg_._2019 or 349123_._13_._peg_._2019

12. 10-Formyltetrahydrofolate:5'-phosphoribosyl-5-amino-4-imidazolecarboxamide formyltransferase, EC 2.1.2.3
   10-Formyltetrahydrofolate + AICAR <-> Tetrahydrofolate + FAICAR  (cytosol)
   Genes: 349123_._13_._peg_._2020 and 349123_._13_._peg_._2020

13. IMP 1,2-hydrolase (decyclizing), EC 2.1.2.3, 3.5.4.10
   H2O + IMP <-> FAICAR  (cytosol)
   Genes: 349123_._13_._peg_._2020 and 349123_._13_._peg_._2020

14. 5'-Phosphoribosylformylglycinamide:L-glutamine amido-ligase (ADP-forming), EC 6.3.5.3
   H2O + ATP + L-Glutamine + N-Formyl-GAR -> ADP + Phosphate + L-Glutamate + H+ + 5'-Phosphoribosylformylglycinamidine  (cytosol)
   Genes: 349123_._13_._peg_._2014 and 349123_._13_._peg_._2015 and 349123_._13_._peg_._2016

15. 2-(Formamido)-N1-(5-phosphoribosyl)acetamidine cyclo-ligase (ADP-forming), EC 6.3.3.1
   ATP + 5'-Phosphoribosylformylglycinamidine <-> ADP + Phosphate + H+ + AIR  (cytosol)
   Genes: 349123_._13_._peg_._2018 or 349123_._13_._peg_._2018

16. ATP:GDP phosphotransferase, EC 2.7.4.6
   ATP + GDP <-> ADP + GTP  (cytosol)
   Genes: 349123_._13_._peg_._2098

17. Adenosine 5'-monophosphate phosphohydrolase, EC 3.1.3.5
   H2O + AMP -> Phosphate + Adenosine  (cytosol)
   Genes: 349123_._13_._peg_._787

18. Adenosine ribohydrolase, EC 3.2.2.1, 3.2.2.7, 3.2.2.8
   H2O + Adenosine <-> D-Ribose + Adenine  (cytosol)
   Genes: 349123_._13_._peg_._1626

19. Xanthosine ribohydrolase, EC 3.2.2.1, 3.2.2.8
   H2O + Xanthosine <-> D-Ribose + XAN  (cytosol)
   Genes: 349123_._13_._peg_._1626

20. Inosine ribohydrolase, EC 3.2.2.1, 3.2.2.2, 3.2.2.8
   H2O + Inosine <-> D-Ribose + HYXN  (cytosol)
   Genes: 349123_._13_._peg_._1626

21. Guanosine ribohydrolase, EC 3.2.2.1, 3.2.2.8
   H2O + Guanosine <-> D-Ribose + Guanine  (cytosol)
   Genes: 349123_._13_._peg_._1626

22. guanosine:phosphate alpha-D-ribosyltransferase, EC 2.4.2.1, 2.4.2.15
   Phosphate + Guanosine <-> Guanine + Ribose 1-phosphate  (cytosol)
   Genes: 349123_._13_._peg_._1990

23. GMP:diphosphate 5-phospho-alpha-D-ribosyltransferase, EC 2.4.2.22, 2.4.2.7, 2.4.2.8
   PRPP + Guanine -> PPi + H+ + GMP  (cytosol)
   Genes: 349123_._13_._peg_._1854 or 349123_._13_._peg_._2162

24. inosine-5'-phosphate:NADP+ oxidoreductase (aminating), EC 1.6.6.8, 1.7.1.7
   NADPH + 2 H+ + GMP -> NADP + NH3 + IMP  (cytosol)
   Genes: 349123_._13_._peg_._1951

25. IMP:L-aspartate ligase (GDP-forming), EC 6.3.4.4
   GTP + L-Aspartate + IMP -> Phosphate + GDP + 2 H+ + Adenylosuccinate  (cytosol)
   Genes: 349123_._13_._peg_._1952

26. N6-(1,2-dicarboxyethyl)AMP AMP-lyase (fumarate-forming), EC 4.3.2.2
   Adenylosuccinate <-> AMP + Fumarate  (cytosol)
   Genes: 349123_._13_._peg_._2012 or 349123_._13_._peg_._2012

27. 1-(5'-Phosphoribosyl)-5-amino-4-(N-succinocarboxamide)-imidazole AMP-lyase, EC 4.3.2.2
   SAICAR <-> H+ + Fumarate + AICAR  (cytosol)
   Genes: 349123_._13_._peg_._2012 or 349123_._13_._peg_._2012

28. Inosine 5'-monophosphate phosphohydrolase, EC 3.1.3.5, 3.1.3.99
   H2O + IMP -> Phosphate + Inosine  (cytosol)
   Genes: 349123_._13_._peg_._787

29. inosine:phosphate alpha-D-ribosyltransferase, EC 2.4.2.1, 2.4.2.15
   Phosphate + Inosine <-> HYXN + Ribose 1-phosphate  (cytosol)
   Genes: 349123_._13_._peg_._1990

30. IMP:diphosphate phospho-D-ribosyltransferase, EC 2.4.2.8
   PRPP + HYXN -> PPi + H+ + IMP  (cytosol)
   Genes: 349123_._13_._peg_._1854 or 349123_._13_._peg_._2162

31. IMP:NAD+ oxidoreductase, EC 1.1.1.205
   H2O + NAD + IMP <-> NADH + H+ + XMP  (cytosol)
   Genes: 349123_._13_._peg_._1992

32. Xanthosine 5'-phosphate phosphohydrolase, EC 3.1.3.5
   H2O + XMP -> Phosphate + Xanthosine  (cytosol)
   Genes: 349123_._13_._peg_._787

33. Xanthosine:orthophosphate ribosyltransferase, EC 2.4.2.-, 2.4.2.1
   Phosphate + Xanthosine <-> XAN + Ribose 1-phosphate  (cytosol)
   Genes: 349123_._13_._peg_._1990

34. XMP:pyrophosphate phosphoribosyltransferase, EC 2.4.2.22, 2.4.2.8
   PRPP + XAN -> PPi + H+ + XMP  (cytosol)
   Genes: (349123_._13_._peg_._1854 or 349123_._13_._peg_._2162) or 349123_._13_._peg_._1379

35. Adenosine:phosphate alpha-D-ribosyltransferase, EC 2.4.2.1
   Phosphate + Adenosine <-> Adenine + Ribose 1-phosphate  (cytosol)
   Genes: 349123_._13_._peg_._1990

36. AMP:diphosphate phospho-D-ribosyltransferase, EC 2.4.2.7, 2.4.2.8
   PRPP + Adenine -> PPi + AMP + H+  (cytosol)
   Genes: 349123_._13_._peg_._722

37. Deoxyadenosine:orthophosphate ribosyltransferase, EC 2.4.2.1
   Phosphate + Deoxyadenosine <-> Adenine + deoxyribose-1-phosphate  (cytosol)
   Genes: 349123_._13_._peg_._1990

38. Deoxyguanosine:orthophosphate ribosyltransferase, EC 2.4.2.1, 2.4.2.4
   Phosphate + Deoxyguanosine <-> Guanine + deoxyribose-1-phosphate  (cytosol)
   Genes: 349123_._13_._peg_._1990

39. Deoxyinosine:orthophosphate ribosyltransferase, EC 2.4.2.1, 2.4.2.4
   Phosphate + Deoxyinosine <-> HYXN + deoxyribose-1-phosphate  (cytosol)
   Genes: 349123_._13_._peg_._1990

40. urate-3-ribonucleoside:phosphate D-ribosyltransferase, EC 2.4.2.16
   Phosphate + Urate-3-ribonucleoside <-> Urate + Ribose 1-phosphate  (cytosol)
   Genes: 349123_._13_._peg_._1989

41. Guanosine 5'-monophosphate phosphohydrolase, EC 3.1.3.5
   H2O + GMP -> Phosphate + Guanosine  (cytosol)
   Genes: 349123_._13_._peg_._787

42. ATP:GMP phosphotransferase, EC 2.7.4.8
   ATP + H+ + GMP <-> ADP + GDP  (cytosol)
   Genes: (349123_._13_._peg_._1597 or 349123_._13_._peg_._967) or (349123_._13_._peg_._1597 or 349123_._13_._peg_._967)

43. ATP:adenosine 5'-phosphotransferase, EC 2.7.1.20, 2.7.1.74
   ATP + Adenosine <-> ADP + AMP + H+  (cytosol)
   Genes: 349123_._13_._peg_._1107

44. 1-(5-Phosphoribosyl)-5-amino-4-carboxyimidazole:L-aspartate ligase (ADP-forming), EC 6.3.2.6
   ATP + L-Aspartate + 5'-Phosphoribosyl-4-carboxy-5-aminoimidazole -> ADP + Phosphate + H+ + SAICAR  (cytosol)
   Genes: 349123_._13_._peg_._2013 or 349123_._13_._peg_._2018

45. ATP:IDP phosphotransferase, EC 2.7.4.6
   ATP + IDP <-> ADP + ITP  (cytosol)
   Genes: 349123_._13_._peg_._2098

46. ADPribose ribophosphohydrolase, EC 3.6.1.-, 3.6.1.13, 3.6.1.21
   H2O + ADPribose -> AMP + 2 H+ + ribose-5-phosphate  (cytosol)
   Genes: 349123_._13_._peg_._209 or 349123_._13_._peg_._662

47. ATP:GTP 3'-diphosphotransferase, EC 2.7.6.5
   ATP + GTP <-> AMP + 2 H+ + Guanosine 5'-triphosphate,3'-diphosphate  (cytosol)
   Genes: 349123_._13_._peg_._28 or 349123_._13_._peg_._2175

48. Urea amidohydrolase, EC 3.5.1.5
   H2O + 2 H+ + Urea -> CO2 + 2 NH3  (cytosol)
   Genes: ((349123_._13_._peg_._1525 or 349123_._13_._peg_._1526) and 349123_._13_._peg_._1524 and 349123_._13_._peg_._1525) or (349123_._13_._peg_._1521 and 349123_._13_._peg_._1522)

49. 2'-Deoxyguanosine 5'-diphosphate:oxidized-thioredoxin 2'-oxidoreductase, EC 1.17.4.1
   GDP + trdrd -> H2O + dGDP + trdox  (cytosol)
   Genes: 349123_._13_._peg_._1672 and 349123_._13_._peg_._374 and 349123_._13_._peg_._375

50. ATP:(d)GMP phosphotransferase, EC 2.7.4.12, 2.7.4.8
   ATP + H+ + dGMP <-> ADP + dGDP  (cytosol)
   Genes: (349123_._13_._peg_._1597 or 349123_._13_._peg_._967) or (349123_._13_._peg_._1597 or 349123_._13_._peg_._967)

51. ATP:carbamate phosphotransferase, EC 2.7.2.2
   ATP + CO2 + NH3 <-> ADP + 2 H+ + Carbamoylphosphate  (cytosol)
   Genes: 349123_._13_._peg_._496

52. 5-Hydroxyisourate amidohydrolase, EC 3.5.2.17
   H2O + 5-Hydroxyisourate -> H+ + 5-Hydroxy-2-oxo-4-ureido-2,5-dihydro-1H-imidazole-5-carboxylate  (cytosol)
   Genes: 349123_._13_._peg_._2000

53. rxn04457
   5-Hydroxy-2-oxo-4-ureido-2,5-dihydro-1H-imidazole-5-carboxylate -> CO2 + (R)-Allantoin  (cytosol)

54. 2'-Deoxyadenosine 5'-triphosphate:oxydized-thioredoxin 2'-oxidoreductase, EC 1.17.4.2
   ATP + trdrd -> H2O + dATP + trdox  (cytosol)
   Genes: 349123_._13_._peg_._1185

55. 2'-Deoxyguanosine 5'-monophosphate phosphohydrolase, EC 3.1.3.5
   H2O + dGMP -> Phosphate + Deoxyguanosine  (cytosol)
   Genes: 349123_._13_._peg_._787

56. ATP:deoxyguanosine 5'-phosphotransferase, EC 2.7.1.113
   ATP + Deoxyguanosine <-> ADP + H+ + dGMP  (cytosol)
   Genes: ((349123_._13_._peg_._1156 or 349123_._13_._peg_._1432) and (349123_._13_._peg_._1156 or 349123_._13_._peg_._1432)) or (349123_._13_._peg_._1156 or 349123_._13_._peg_._1432)

57. ATP:deoxyadenosine 5'-phosphotransferase, EC 2.7.1.76
   ATP + Deoxyadenosine <-> ADP + H+ + dAMP  (cytosol)
   Genes: (349123_._13_._peg_._1156 or 349123_._13_._peg_._1432) and (349123_._13_._peg_._1156 or 349123_._13_._peg_._1432)

58. 2'-Deoxyadenosine 5'-monophosphate phosphohydrolase, EC 3.1.3.5
   H2O + dAMP -> Phosphate + Deoxyadenosine  (cytosol)
   Genes: 349123_._13_._peg_._787

Genes: 349123_._13_._peg_._1854, 349123_._13_._peg_._2162, 349123_._13_._peg_._1582, 349123_._13_._peg_._2097, 349123_._13_._peg_._1990, 349123_._13_._peg_._2012, 349123_._13_._peg_._28, 349123_._13_._peg_._1951, 349123_._13_._peg_._1394, 349123_._13_._peg_._787, 349123_._13_._peg_._1185, 349123_._13_._peg_._1156, 349123_._13_._peg_._1432, 349123_._13_._peg_._1626, 349123_._13_._peg_._722, 349123_._13_._peg_._2017, 349123_._13_._peg_._2098, 349123_._13_._peg_._1952, 349123_._13_._peg_._1597, 349123_._13_._peg_._967, 349123_._13_._peg_._2013, 349123_._13_._peg_._2018, 349123_._13_._peg_._1379, 349123_._13_._peg_._2020, 349123_._13_._peg_._209, 349123_._13_._peg_._662, 349123_._13_._peg_._2021, 349123_._13_._peg_._1989, 349123_._13_._peg_._1672, 349123_._13_._peg_._374, 349123_._13_._peg_._375, 349123_._13_._peg_._2175, 349123_._13_._peg_._1525, 349123_._13_._peg_._1526, 349123_._13_._peg_._1524, 349123_._13_._peg_._1521, 349123_._13_._peg_._1522, 349123_._13_._peg_._1992, 349123_._13_._peg_._2014, 349123_._13_._peg_._2015, 349123_._13_._peg_._2016, 349123_._13_._peg_._1107, 349123_._13_._peg_._496, 349123_._13_._peg_._2000, 349123_._13_._peg_._2019

Subsystem: Purine metabolism